AGORA2 Enterococcus faecalis SS 6: Fatty acid synthesis
Organism: Enterococcus faecalis SS 6
109 reactions and 6 genes.

- 2-methylpropionyl-ACP,isobutyryl-ACP + H+ + Malonyl-[acyl-carrier protein] -> 4-methyl-3-oxo-pentanoyl-ACP + acyl carrier protein + CO2 in the cytosol. 2-methylpropionyl-ACPmalonyl-[acyl-carrier-protein] C-acyltransferase (decarboxylating) (EC 2.3.1.41), encoded by UCG_RS16050 and (UCG_RS05265 or UCG_RS16025). MetaNetX MNXR47568.
- 4-methyl-3-oxo-pentanoyl-ACP + H+ + NADPH <-> 4-methyl-3-hydroxy-pentanoyl-ACP + NADP+ in the cytosol. 4-methyl-3-oxo-pentanoyl-ACPNADP+ oxidoreductase (EC 1.1.1.100), encoded by UCG_RS16030. MetaNetX MNXR27684.
- 3-methylbutanoyl-ACP,isovaleryl-ACP + H+ + Malonyl-[acyl-carrier protein] -> 5-methyl-3-oxo-hexanoyl-ACP + acyl carrier protein + CO2 in the cytosol. 3-methylbutanoyl-ACPmalonyl-[acyl-carrier-protein] C-acyltransferase (decarboxylating) (EC 2.3.1.41), encoded by (UCG_RS05265 or UCG_RS16025) and UCG_RS16050. MetaNetX MNXR47561.
- 5-methyl-3-oxo-hexanoyl-ACP + H+ + NADPH <-> 5-methyl-3-hydroxy-hexanoyl-ACP + NADP+ in the cytosol. 5-methyl-3-oxo-hexanoyl-ACPNADP+ oxidoreductase (EC 1.1.1.100), encoded by UCG_RS16030. MetaNetX MNXR27659.
- 5-methyl-3-hydroxy-hexanoyl-ACP -> 5-methyl-trans-hex-2-enoyl-ACP + H2O in the cytosol. 5-methyl-3-hydroxy-hexanoyl-ACP hydro-lyase (EC 4.2.1.59), no gene assigned. MetaNetX MNXR27660.
- 5-methyl-trans-hex-2-enoyl-ACP + H+ + NADH -> 5-methyl-hexanoyl-ACP + NAD+ in the cytosol. 5-methyl-trans-hex-2-enoyl-ACPNAD+ oxidoreductase (A-specific) (EC 1.3.1.9), encoded by UCG_RS05260. MetaNetX MNXR27713.
- 5-methyl-hexanoyl-ACP + H+ + Malonyl-[acyl-carrier protein] -> 7-methyl-3-oxo-octanoyl-ACP + acyl carrier protein + CO2 in the cytosol. 5-methyl-hexanoyl-ACPmalonyl-[acyl-carrier-protein] C-acyltransferase (decarboxylating) (EC 2.3.1.41), encoded by (UCG_RS05265 or UCG_RS16025) and UCG_RS16050. MetaNetX MNXR47562.
- 7-methyl-3-oxo-octanoyl-ACP + H+ + NADPH <-> 7-methyl-3-hydroxy-octanoyl-ACP + NADP+ in the cytosol. 7-methyl-3-oxo-octanoyl-ACPNADP+ oxidoreductase (EC 1.1.1.100), encoded by UCG_RS16030. MetaNetX MNXR27663.
- 7-methyl-3-hydroxy-octanoyl-ACP -> 7-methyl-trans-oct-2-enoyl-ACP + H2O in the cytosol. 7-methyl-3-hydroxy-octanoyl-ACP hydro-lyase (EC 4.2.1.59), no gene assigned. MetaNetX MNXR27664.
- 7-methyl-trans-oct-2-enoyl-ACP + H+ + NADH -> 7-methyl-octanoyl-ACP + NAD+ in the cytosol. 7-methyl-trans-oct-2-enoyl-ACPNAD+ oxidoreductase (A-specific) (EC 1.3.1.9), encoded by UCG_RS05260. MetaNetX MNXR27714.
- 7-methyl-octanoyl-ACP + H+ + Malonyl-[acyl-carrier protein] -> 9-methyl-3-oxo-decanoyl-ACP + acyl carrier protein + CO2 in the cytosol. 7-methyl-octanoyl-ACPmalonyl-[acyl-carrier-protein] C-acyltransferase (decarboxylating) (EC 2.3.1.41), encoded by (UCG_RS05265 or UCG_RS16025) and UCG_RS16050. MetaNetX MNXR47563.
- 9-methyl-3-oxo-decanoyl-ACP + H+ + NADPH <-> 9-methyl-3-hydroxy-decanoyl-ACP + NADP+ in the cytosol. 9-methyl-3-oxo-decanoyl-ACPNADP+ oxidoreductase (EC 1.1.1.100), encoded by UCG_RS16030. MetaNetX MNXR27667.
- 9-methyl-3-hydroxy-decanoyl-ACP -> 9-methyl-trans-dec-2-enoyl-ACP + H2O in the cytosol. 9-methyl-3-hydroxy-decanoyl-ACP hydro-lyase (EC 4.2.1.59), no gene assigned. MetaNetX MNXR27668.
- 9-methyl-trans-dec-2-enoyl-ACP + H+ + NADH -> 9-methyl-decanoyl-ACP + NAD+ in the cytosol. 9-methyl-trans-dec-2-enoyl-ACPNAD+ oxidoreductase (A-specific) (EC 1.3.1.9), encoded by UCG_RS05260. MetaNetX MNXR27715.
- 9-methyl-decanoyl-ACP + H+ + Malonyl-[acyl-carrier protein] -> 11-methyl-3-oxo-dodecanoyl-ACP + acyl carrier protein + CO2 in the cytosol. 9-methyl-decanoyl-ACPmalonyl-[acyl-carrier-protein] C-acyltransferase (decarboxylating) (EC 2.3.1.41), encoded by (UCG_RS05265 or UCG_RS16025) and UCG_RS16050. MetaNetX MNXR47564.
- 11-methyl-3-oxo-dodecanoyl-ACP + H+ + NADPH <-> 11-methyl-3-hydroxy-dodecanoyl-ACP + NADP+ in the cytosol. 11-methyl-3-oxo-dodecanoyl-ACPNADP+ oxidoreductase (EC 1.1.1.100), encoded by UCG_RS16030. MetaNetX MNXR27671.
- 11-methyl-3-hydroxy-dodecanoyl-ACP -> 11-methyl-trans-dodec-2-enoyl-ACP + H2O in the cytosol. 11-methyl-3-hydroxy-dodecanoyl-ACP hydro-lyase (EC 4.2.1.59), no gene assigned. MetaNetX MNXR27672.
- 11-methyl-trans-dodec-2-enoyl-ACP + H+ + NADH -> 11-methyl-dodecanoyl-ACP + NAD+ in the cytosol. 11-methyl-trans-dodec-2-enoyl-ACPNAD+ oxidoreductase (A-specific) (EC 1.3.1.9), encoded by UCG_RS05260. MetaNetX MNXR27716.
- 11-methyl-dodecanoyl-ACP + H+ + Malonyl-[acyl-carrier protein] -> 13-methyl-3-oxo-tetra-decanoyl-ACP + acyl carrier protein + CO2 in the cytosol. 11-methyl-dodecanoyl-ACPmalonyl-[acyl-carrier-protein] C-acyltransferase (decarboxylating) (EC 2.3.1.41), encoded by (UCG_RS16025 or UCG_RS05265) and UCG_RS16050. MetaNetX MNXR47565.
- 13-methyl-3-oxo-tetra-decanoyl-ACP + H+ + NADPH <-> 13-methyl-3-hydroxy-tetra-decanoyl-ACP + NADP+ in the cytosol. 13-methyl-3-oxo-tetra-decanoyl-ACPNADP+ oxidoreductase (EC 1.1.1.100), encoded by UCG_RS16030. MetaNetX MNXR27675.
- 13-methyl-3-hydroxy-tetra-decanoyl-ACP -> 13-methyl-trans-tetra-dec-2-enoyl-ACP + H2O in the cytosol. 13-methyl-3-hydroxy-tetra-decanoyl-ACP hydro-lyase (EC 4.2.1.59), no gene assigned. MetaNetX MNXR27676.
- 13-methyl-trans-tetra-dec-2-enoyl-ACP + H+ + NADH -> 13-methyl-tetra-decanoyl-ACP + NAD+ in the cytosol. 13-methyl-trans-tetra-dec-2-enoyl-ACPNAD+ oxidoreductase (A-specific) (EC 1.3.1.9), encoded by UCG_RS05260. MetaNetX MNXR27717.
- 13-methyl-tetra-decanoyl-ACP + H+ + Malonyl-[acyl-carrier protein] -> 15-methyl-3-oxo-hexa-decanoyl-ACP + acyl carrier protein + CO2 in the cytosol. 13-methyl-tetra-decanoyl-ACPmalonyl-[acyl-carrier-protein] C-acyltransferase (decarboxylating) (EC 2.3.1.41), encoded by (UCG_RS05265 or UCG_RS16025) and UCG_RS16050. MetaNetX MNXR47566.
- 15-methyl-3-oxo-hexa-decanoyl-ACP + H+ + NADPH <-> 15-methyl-3-hydroxy-hexa-decanoyl-ACP + NADP+ in the cytosol. 15-methyl-3-oxo-hexa-decanoyl-ACPNADP+ oxidoreductase (EC 1.1.1.100), encoded by UCG_RS16030. MetaNetX MNXR27679.
- 15-methyl-3-hydroxy-hexa-decanoyl-ACP -> 15-methyl-trans-hexa-dec-2-enoyl-ACP + H2O in the cytosol. 15-methyl-3-hydroxy-hexa-decanoyl-ACP hydro-lyase (EC 4.2.1.59), no gene assigned. MetaNetX MNXR27680.
- 15-methyl-trans-hexa-dec-2-enoyl-ACP + H+ + NADH -> 15-methyl-hexa-decanoyl-ACP + NAD+ in the cytosol. 15-methyl-trans-hexa-dec-2-enoyl-ACPNAD+ oxidoreductase (A-specific) (EC 1.3.1.9), encoded by UCG_RS05260. MetaNetX MNXR27718.
- 2-methylbutanoyl-ACP,2-methylbutyryl-ACP + H+ + Malonyl-[acyl-carrier protein] -> 4-methyl-3-oxo-hexanoyl-ACP + acyl carrier protein + CO2 in the cytosol. 4-methyl-3-oxo-hexanoyl-ACPmalonyl-[acyl-carrier-protein] C-acyltransferase (decarboxylating) (EC 2.3.1.41), encoded by (UCG_RS05265 or UCG_RS16025) and UCG_RS16050. MetaNetX MNXR47554.
- 4-methyl-3-oxo-hexanoyl-ACP + H+ + NADPH <-> 4-methyl-3-hydroxy-hexanoyl-ACP + NADP+ in the cytosol. 4-methyl-3-oxo-hexanoyl-ACPNADP+ oxidoreductase (EC 1.1.1.100), encoded by UCG_RS16030. MetaNetX MNXR27634.
- 4-methyl-3-hydroxy-hexanoyl-ACP -> 4-methyl-trans-hex-2-enoyl-ACP + H2O in the cytosol. 4-methyl-3-hydroxy-hexanoyl-ACP hydro-lyase (EC 4.2.1.59), no gene assigned. MetaNetX MNXR27635.
- 4-methyl-trans-hex-2-enoyl-ACP + H+ + NADH -> 4-methyl-hexanoyl-ACP + NAD+ in the cytosol. 4-methyl-trans-hex-2-enoyl-ACPNAD+ oxidoreductase (A-specific) (EC 1.3.1.9), encoded by UCG_RS05260. MetaNetX MNXR27707.
- 4-methyl-hexanoyl-ACP + H+ + Malonyl-[acyl-carrier protein] -> 6-methyl-3-oxo-octanoyl-ACP + acyl carrier protein + CO2 in the cytosol. 4-methyl-hexanoyl-ACPmalonyl-[acyl-carrier-protein] C-acyltransferase (decarboxylating) (EC 2.3.1.41), encoded by UCG_RS16050 and (UCG_RS16025 or UCG_RS05265). MetaNetX MNXR47555.
- 6-methyl-3-oxo-octanoyl-ACP + H+ + NADPH <-> 6-methyl-3-hydroxy-octanoyl-ACP + NADP+ in the cytosol. 6-methyl-3-oxo-octanoyl-ACPNADP+ oxidoreductase (EC 1.1.1.100), encoded by UCG_RS16030. MetaNetX MNXR27638.
- 6-methyl-3-hydroxy-octanoyl-ACP -> 6-methyl-trans-oct-2-enoyl-ACP + H2O in the cytosol. 6-methyl-3-hydroxy-octanoyl-ACP hydro-lyase (EC 4.2.1.59), no gene assigned. MetaNetX MNXR27639.
- 6-methyl-trans-oct-2-enoyl-ACP + H+ + NADH -> 6-methyl-octanoyl-ACP + NAD+ in the cytosol. 6-methyl-trans-oct-2-enoyl-ACPNAD+ oxidoreductase (A-specific) (EC 1.3.1.9), encoded by UCG_RS05260. MetaNetX MNXR27708.
- 6-methyl-octanoyl-ACP + H+ + Malonyl-[acyl-carrier protein] -> 8-methyl-3-oxo-decanoyl-ACP + acyl carrier protein + CO2 in the cytosol. 6-methyl-octanoyl-ACPmalonyl-[acyl-carrier-protein] C-acyltransferase (decarboxylating) (EC 2.3.1.41), encoded by UCG_RS16050 and (UCG_RS16025 or UCG_RS05265). MetaNetX MNXR47556.
- 8-methyl-3-oxo-decanoyl-ACP + H+ + NADPH <-> 8-methyl-3-hydroxy-decanoyl-ACP + NADP+ in the cytosol. 8-methyl-3-oxo-decanoyl-ACPNADP+ oxidoreductase (EC 1.1.1.100), encoded by UCG_RS16030. MetaNetX MNXR27642.
- 8-methyl-3-hydroxy-decanoyl-ACP -> 8-methyl-trans-dec-2-enoyl-ACP + H2O in the cytosol. 8-methyl-3-hydroxy-decanoyl-ACP hydro-lyase (EC 4.2.1.59), no gene assigned. MetaNetX MNXR27643.
- 8-methyl-trans-dec-2-enoyl-ACP + H+ + NADH -> 8-methyl-decanoyl-ACP + NAD+ in the cytosol. 8-methyl-trans-dec-2-enoyl-ACPNAD+ oxidoreductase (A-specific) (EC 1.3.1.9), encoded by UCG_RS05260. MetaNetX MNXR27709.
- 8-methyl-decanoyl-ACP + H+ + Malonyl-[acyl-carrier protein] -> 10-methyl-3-oxo-dodecanoyl-ACP + acyl carrier protein + CO2 in the cytosol. 8-methyl-decanoyl-ACPmalonyl-[acyl-carrier-protein] C-acyltransferase (decarboxylating) (EC 2.3.1.41), encoded by (UCG_RS16025 or UCG_RS05265) and UCG_RS16050. MetaNetX MNXR47557.
- 10-methyl-3-oxo-dodecanoyl-ACP + H+ + NADPH <-> 10-methyl-3-hydroxy-dodecanoyl-ACP + NADP+ in the cytosol. 10-methyl-3-oxo-dodecanoyl-ACPNADP+ oxidoreductase (EC 1.1.1.100), encoded by UCG_RS16030. MetaNetX MNXR27646.
- 10-methyl-3-hydroxy-dodecanoyl-ACP -> 10-methyl-trans-dodec-2-enoyl-ACP + H2O in the cytosol. 10-methyl-3-hydroxy-dodecanoyl-ACP hydro-lyase (EC 4.2.1.59), no gene assigned. MetaNetX MNXR27647.
- 10-methyl-trans-dodec-2-enoyl-ACP + H+ + NADH -> 10-methyl-dodecanoyl-ACP + NAD+ in the cytosol. 10-methyl-trans-dodec-2-enoyl-ACPNAD+ oxidoreductase (A-specific) (EC 1.3.1.9), encoded by UCG_RS05260. MetaNetX MNXR27710.
- 10-methyl-dodecanoyl-ACP + H+ + Malonyl-[acyl-carrier protein] -> 12-methyl-3-oxo-tetra-decanoyl-ACP + acyl carrier protein + CO2 in the cytosol. 10-methyl-dodecanoyl-ACPmalonyl-[acyl-carrier-protein] C-acyltransferase (decarboxylating) (EC 2.3.1.41), encoded by (UCG_RS05265 or UCG_RS16025) and UCG_RS16050. MetaNetX MNXR47558.
- 12-methyl-3-oxo-tetra-decanoyl-ACP + H+ + NADPH <-> 12-methyl-3-hydroxy-tetra-decanoyl-ACP + NADP+ in the cytosol. 12-methyl-3-oxo-tetra-decanoyl-ACPNADP+ oxidoreductase (EC 1.1.1.100), encoded by UCG_RS16030. MetaNetX MNXR27650.
- 12-methyl-3-hydroxy-tetra-decanoyl-ACP -> 12-methyl-trans-tetra-dec-2-enoyl-ACP + H2O in the cytosol. 12-methyl-3-hydroxy-tetra-decanoyl-ACP hydro-lyase (EC 4.2.1.59), no gene assigned. MetaNetX MNXR27651.
- 12-methyl-trans-tetra-dec-2-enoyl-ACP + H+ + NADH -> 12-methyl-tetra-decanoyl-ACP + NAD+ in the cytosol. 12-methyl-trans-tetra-dec-2-enoyl-ACPNAD+ oxidoreductase (A-specific) (EC 1.3.1.9), encoded by UCG_RS05260. MetaNetX MNXR27711.
- 12-methyl-tetra-decanoyl-ACP + H+ + Malonyl-[acyl-carrier protein] -> 14-methyl-3-oxo-hexa-decanoyl-ACP + acyl carrier protein + CO2 in the cytosol. 12-methyl-tetra-decanoyl-ACPmalonyl-[acyl-carrier-protein] C-acyltransferase (decarboxylating) (EC 2.3.1.41), encoded by (UCG_RS05265 or UCG_RS16025) and UCG_RS16050. MetaNetX MNXR47559.
- 14-methyl-3-oxo-hexa-decanoyl-ACP + H+ + NADPH <-> 14-methyl-3-hydroxy-hexa-decanoyl-ACP + NADP+ in the cytosol. 14-methyl-3-oxo-hexa-decanoyl-ACPNADP+ oxidoreductase (EC 1.1.1.100), encoded by UCG_RS16030. MetaNetX MNXR27654.
- 14-methyl-3-hydroxy-hexa-decanoyl-ACP -> 14-methyl-trans-hexa-dec-2-enoyl-ACP + H2O in the cytosol. 14-methyl-3-hydroxy-hexa-decanoyl-ACP hydro-lyase (EC 4.2.1.59), no gene assigned. MetaNetX MNXR27655.
- 14-methyl-trans-hexa-dec-2-enoyl-ACP + H+ + NADH -> 14-methyl-hexa-decanoyl-ACP + NAD+ in the cytosol. 14-methyl-trans-hexa-dec-2-enoyl-ACPNAD+ oxidoreductase (A-specific) (EC 1.3.1.9), encoded by UCG_RS05260. MetaNetX MNXR27712.
- 10-methyl-trans-undec-2-enoyl-ACP + H+ + NADH -> 10-methyl-undecanoyl-ACP + NAD+ in the cytosol. 10-methyl-trans-undec-2-enoyl-ACPNAD+ oxidoreductase (A-specific) (EC 1.3.1.9), encoded by UCG_RS05260. MetaNetX MNXR27722.
- 10-methyl-undecanoyl-ACP + H+ + Malonyl-[acyl-carrier protein] -> 12-methyl-3-oxo-tridecanoyl-ACP + acyl carrier protein + CO2 in the cytosol. 10-methyl-undecanoyl-ACPmalonyl-[acyl-carrier-protein] C-acyltransferase (decarboxylating) (EC 2.3.1.41), encoded by (UCG_RS05265 or UCG_RS16025) and UCG_RS16050. MetaNetX MNXR47572.
- 12-methyl-3-oxo-tridecanoyl-ACP + H+ + NADPH <-> 12-methyl-3-hydroxy-tridecanoyl-ACP + NADP+ in the cytosol. 12-methyl-3-oxo-tridecanoyl-ACPNADP+ oxidoreductase (EC 1.1.1.100), encoded by UCG_RS16030. MetaNetX MNXR27700.
- 12-methyl-trans-tridec-2-enoyl-ACP + H+ + NADH -> 12-methyl-tridecanoyl-ACP + NAD+ in the cytosol. 12-methyl-trans-tridec-2-enoyl-ACPNAD+ oxidoreductase (A-specific) (EC 1.3.1.9), encoded by UCG_RS05260. MetaNetX MNXR27723.
- 12-methyl-tridecanoyl-ACP + H+ + Malonyl-[acyl-carrier protein] -> 14-methyl-3-oxo-pentadecanoyl-ACP + acyl carrier protein + CO2 in the cytosol. 12-methyl-tridecanoyl-ACPmalonyl-[acyl-carrier-protein] C-acyltransferase (decarboxylating) (EC 2.3.1.41), encoded by (UCG_RS05265 or UCG_RS16025) and UCG_RS16050. MetaNetX MNXR47573.
- 14-methyl-3-oxo-pentadecanoyl-ACP + H+ + NADPH <-> 14-methyl-3-hydroxy-pentadecanoyl-ACP + NADP+ in the cytosol. 14-methyl-3-oxo-pentadecanoyl-ACPNADP+ oxidoreductase (EC 1.1.1.100), encoded by UCG_RS16030. MetaNetX MNXR27704.
- 14-methyl-trans-pentadec-2-enoyl-ACP + H+ + NADH -> 14-methyl-pentadecanoyl-ACP + NAD+ in the cytosol. 14-methyl-trans-pentadec-2-enoyl-ACPNAD+ oxidoreductase (A-specific) (EC 1.3.1.9), encoded by UCG_RS05260. MetaNetX MNXR27724.
- 4-methyl-trans-pent-2-enoyl-ACP + H+ + NADH -> 4-methyl-pentanoyl-ACP + NAD+ in the cytosol. 4-methyl-trans-pent-2-enoyl-ACPNAD+ oxidoreductase (A-specific) (EC 1.3.1.9), encoded by UCG_RS05260. MetaNetX MNXR27719.
- 4-methyl-pentanoyl-ACP + H+ + Malonyl-[acyl-carrier protein] -> 6-methyl-3-oxo-heptanoyl-ACP + acyl carrier protein + CO2 in the cytosol. 4-methyl-pentanoyl-ACPmalonyl-[acyl-carrier-protein] C-acyltransferase (decarboxylating) (EC 2.3.1.41), encoded by (UCG_RS05265 or UCG_RS16025) and UCG_RS16050. MetaNetX MNXR47569.
- 6-methyl-3-oxo-heptanoyl-ACP + H+ + NADPH <-> 6-methyl-3-hydroxy-heptanoyl-ACP + NADP+ in the cytosol. 6-methyl-3-oxo-heptanoyl-ACPNADP+ oxidoreductase (EC 1.1.1.100), encoded by UCG_RS16030. MetaNetX MNXR27688.
- 6-methyl-trans-hept-2-enoyl-ACP + H+ + NADH -> 6-methyl-heptanoyl-ACP + NAD+ in the cytosol. 6-methyl-trans-hept-2-enoyl-ACPNAD+ oxidoreductase (A-specific) (EC 1.3.1.9), encoded by UCG_RS05260. MetaNetX MNXR27720.
- 6-methyl-heptanoyl-ACP + H+ + Malonyl-[acyl-carrier protein] -> 8-methyl-3-oxo-nonanoyl-ACP + acyl carrier protein + CO2 in the cytosol. 6-methyl-heptanoyl-ACPmalonyl-[acyl-carrier-protein] C-acyltransferase (decarboxylating) (EC 2.3.1.41), encoded by UCG_RS16050 and (UCG_RS16025 or UCG_RS05265). MetaNetX MNXR47570.
- 8-methyl-3-oxo-nonanoyl-ACP + H+ + NADPH <-> 8-methyl-3-hydroxy-nonanoyl-ACP + NADP+ in the cytosol. 8-methyl-3-oxo-nonanoyl-ACPNADP+ oxidoreductase (EC 1.1.1.100), encoded by UCG_RS16030. MetaNetX MNXR27692.
- 8-methyl-trans-non-2-enoyl-ACP + H+ + NADH -> 8-methyl-nonanoyl-ACP + NAD+ in the cytosol. 8-methyl-trans-non-2-enoyl-ACPNAD+ oxidoreductase (A-specific) (EC 1.3.1.9), encoded by UCG_RS05260. MetaNetX MNXR27721.
- 8-methyl-nonanoyl-ACP + H+ + Malonyl-[acyl-carrier protein] -> 10-methyl-3-oxo-undecanoyl-ACP + acyl carrier protein + CO2 in the cytosol. 8-methyl-nonanoyl-ACPmalonyl-[acyl-carrier-protein] C-acyltransferase (decarboxylating) (EC 2.3.1.41), encoded by (UCG_RS16025 or UCG_RS05265) and UCG_RS16050. MetaNetX MNXR47571.
- 10-methyl-3-oxo-undecanoyl-ACP + H+ + NADPH <-> 10-methyl-3-hydroxy-undecanoyl-ACP + NADP+ in the cytosol. 10-methyl-3-oxo-undecanoyl-ACPNADP+ oxidoreductase (EC 1.1.1.100), encoded by UCG_RS16030. MetaNetX MNXR27696.
- ATP + CoA + tetradecanoate (n-C14:0) -> AMP + Diphosphate + Tetradecanoyl-CoA (n-C14:0CoA) in the cytosol. Fatty-Acid- Coenzyme A Ligase (Tetradecanoate) (EC 6.2.1.3), encoded by UCG_RS05815.
- ATP + CoA + Hexadecanoate (n-C16:0) -> AMP + Palmitoyl-CoA (n-C16:0CoA) + Diphosphate in the cytosol. C160 Fatty Acid Activation (EC 6.2.1.3), encoded by UCG_RS05815.
- ATP + CoA + Hexadecenoate (n-C16:1) <-> AMP + Hexadecenoyl-CoA (n-C16:1CoA) + Diphosphate in the cytosol. Fatty-Acid- Coenzyme A Ligase (Hexadecenoate), encoded by UCG_RS05815. MetaNetX MNXR99156.
- ATP + CoA + octadecanoate (n-C18:0) -> AMP + Diphosphate + Stearoyl-CoA (n-C18:0CoA) in the cytosol. C180 Fatty Acid Activation (EC 6.2.1.3), encoded by UCG_RS05815.
- ATP + CoA + octadecenoate (n-C18:1) -> AMP + Octadecenoyl-CoA (n-C18:1CoA) + Diphosphate in the cytosol. C181 Fatty Acid Activation (EC 6.2.1.3), encoded by UCG_RS05815.
- ATP + CoA + Fatty acid (Anteiso-C15:0) <-> fa4coa,Anteiso-C15:0 CoA Anteisopentadecanoyl-CoA + AMP + Diphosphate in the cytosol. fatty-acid--CoA ligase (ANTEISO15) (EC 6.2.1.3), encoded by UCG_RS05815. MetaNetX MNXR27602.
- ATP + CoA + Fatty acid (Anteiso-C17:0) <-> fa12coa,Anteiso-C17:0 CoA Anteisoheptadecanoyl-CoA + AMP + Diphosphate in the cytosol. fatty-acid--CoA ligase (ANTEISO17) (EC 6.2.1.3), encoded by UCG_RS05815. MetaNetX MNXR27605.
- ATP + CoA + Fatty acid (Iso-C14:0) <-> AMP + fa1coa,Iso-C14:0 CoA Isotetradecanoyl-CoA + Diphosphate in the cytosol. fatty-acid--CoA ligase (ISO14) (EC 6.2.1.3), encoded by UCG_RS05815. MetaNetX MNXR27601.
- ATP + CoA + Fatty acid (Iso-C15:0) <-> AMP + fa3coa,Iso-C15:0 CoA Isopentadecanoyl-CoA + Diphosphate in the cytosol. fatty-acid--CoA ligase (ISO15) (EC 6.2.1.3), encoded by UCG_RS05815. MetaNetX MNXR27603.
- ATP + CoA + Fatty acid (iso-C16:0) <-> AMP + fa6coa,Iso-C16:0 CoA Isohexadecanoyl-CoA + Diphosphate in the cytosol. fatty-acid--CoA ligase (ISO16) (EC 6.2.1.3), encoded by UCG_RS05815. MetaNetX MNXR27604.
- ATP + CoA + Fatty acid (Iso-C17:0) <-> AMP + fa11coa, Iso-C17:0 CoA Isoheptadecanoyl-CoA + Diphosphate in the cytosol. fatty-acid--CoA ligase (ISO17) (EC 6.2.1.3), encoded by UCG_RS05815. MetaNetX MNXR27606.
- Acetyl-ACP + H+ + Malonyl-[acyl-carrier protein] -> acyl carrier protein + Acetoacetyl-ACP + CO2 in the cytosol. beta-ketoacyl-ACP synthase (EC 2.3.1.41), encoded by UCG_RS16050 and (UCG_RS05265 or UCG_RS16025). MetaNetX MNXR83172.
- Acetoacetyl-ACP + H+ + NADPH <-> (3R)-3-Hydroxyacyl-[acyl-carrier protein] + NADP+ in the cytosol. 3-oxoacyl-[acyl-carrier-protein] reductase (n-C4:0) (EC 1.1.1.100), encoded by UCG_RS16030. MetaNetX MNXR74285.
- (3R)-3-Hydroxyacyl-[acyl-carrier protein] -> But-2-enoyl-[acyl-carrier protein] + H2O in the cytosol. 3-hydroxyacyl-[acyl-carrier-protein] dehydratase (n-C4:0) (EC 4.2.1.59), no gene assigned. MetaNetX MNXR71008.
- But-2-enoyl-[acyl-carrier protein] + H+ + NADH -> Butyryl-ACP (n-C4:0ACP) + NAD+ in the cytosol. enoyl-[acyl-carrier-protein] reductase (NADH) (n-C4:0) (EC 1.3.1.9), encoded by UCG_RS05260.
- Butyryl-ACP (n-C4:0ACP) + H+ + Malonyl-[acyl-carrier protein] -> 3-Oxohexanoyl-[acyl-carrier protein] + acyl carrier protein + CO2 in the cytosol. 3-oxoacyl-[acyl-carrier-protein] synthase (n-C6:0) (EC 2.3.1.41), encoded by UCG_RS16050 and (UCG_RS16025 or UCG_RS05265). MetaNetX MNXR81385.
- 3-Oxohexanoyl-[acyl-carrier protein] + H+ + NADPH <-> (R)-3-Hydroxyhexanoyl-[acyl-carrier protein] + NADP+ in the cytosol. 3-oxoacyl-[acyl-carrier-protein] reductase (n-C6:0) (EC 1.1.1.100), encoded by UCG_RS16030. MetaNetX MNXR68190.
- (R)-3-Hydroxyhexanoyl-[acyl-carrier protein] -> H2O + trans-Hex-2-enoyl-[acyl-carrier protein] in the cytosol. 3-hydroxyacyl-[acyl-carrier-protein] dehydratase (n-C6:0) (EC 4.2.1.59), no gene assigned. MetaNetX MNXR68177.
- H+ + NADH + trans-Hex-2-enoyl-[acyl-carrier protein] -> Hexanoyl-ACP (n-C6:0ACP) + NAD+ in the cytosol. enoyl-[acyl-carrier-protein] reductase (NADH) (n-C6:0) (EC 1.3.1.9), encoded by UCG_RS05260. MetaNetX MNXR68780.
- H+ + Hexanoyl-ACP (n-C6:0ACP) + Malonyl-[acyl-carrier protein] -> 3-Oxooctanoyl-[acyl-carrier protein] + acyl carrier protein + CO2 in the cytosol. 3-oxoacyl-[acyl-carrier-protein] synthase (n-C8:0) (EC 2.3.1.41), encoded by (UCG_RS16025 or UCG_RS05265) and UCG_RS16050. MetaNetX MNXR81386.
- 3-Oxooctanoyl-[acyl-carrier protein] + H+ + NADPH <-> (R)-3-Hydroxyoctanoyl-[acyl-carrier protein] + NADP+ in the cytosol. 3-oxoacyl-[acyl-carrier-protein] reductase (n-C8:0) (EC 1.1.1.100), encoded by UCG_RS16030. MetaNetX MNXR68191.
- (R)-3-Hydroxyoctanoyl-[acyl-carrier protein] -> H2O + trans-Oct-2-enoyl-[acyl-carrier protein] in the cytosol. 3-hydroxyacyl-[acyl-carrier-protein] dehydratase (n-C8:0) (EC 4.2.1.59), no gene assigned. MetaNetX MNXR68178.
- H+ + NADH + trans-Oct-2-enoyl-[acyl-carrier protein] -> NAD+ + Octanoyl-ACP (n-C8:0ACP) in the cytosol. enoyl-[acyl-carrier-protein] reductase (NADH) (n-C8:0) (EC 1.3.1.9), encoded by UCG_RS05260. MetaNetX MNXR68782.
- H+ + Malonyl-[acyl-carrier protein] + Octanoyl-ACP (n-C8:0ACP) -> 3-Oxodecanoyl-[acyl-carrier protein] + acyl carrier protein + CO2 in the cytosol. 3-oxoacyl-[acyl-carrier-protein] synthase (n-C10:0) (EC 2.3.1.41), encoded by (UCG_RS16025 or UCG_RS05265) and UCG_RS16050. MetaNetX MNXR81380.
- 3-Oxodecanoyl-[acyl-carrier protein] + H+ + NADPH <-> (R)-3-Hydroxydecanoyl-[acyl-carrier protein] + NADP+ in the cytosol. 3-oxoacyl-[acyl-carrier-protein] reductase (n-C10:0) (EC 1.1.1.100), encoded by UCG_RS16030. MetaNetX MNXR68183.
- (R)-3-Hydroxydecanoyl-[acyl-carrier protein] -> H2O + trans-Dec-2-enoyl-[acyl-carrier protein] in the cytosol. 3-hydroxyacyl-[acyl-carrier-protein] dehydratase (n-C10:0) (EC 4.2.1.59), no gene assigned. MetaNetX MNXR68167.
- H+ + NADH + trans-Dec-2-enoyl-[acyl-carrier protein] -> Decanoyl-ACP (n-C10:0ACP) + NAD+ in the cytosol. enoyl-[acyl-carrier-protein] reductase (NADH) (n-C10:0) (EC 1.3.1.9), encoded by UCG_RS05260. MetaNetX MNXR68768.
- Decanoyl-ACP (n-C10:0ACP) + H+ + Malonyl-[acyl-carrier protein] -> 3-Oxododecanoyl-[acyl-carrier protein] + acyl carrier protein + CO2 in the cytosol. 3-oxoacyl-[acyl-carrier-protein] synthase (n-C12:0) (EC 2.3.1.41), encoded by UCG_RS16050 and (UCG_RS05265 or UCG_RS16025). MetaNetX MNXR81381.
- 3-Oxododecanoyl-[acyl-carrier protein] + H+ + NADPH <-> (R)-3-Hydroxydodecanoyl-[acyl-carrier protein] + NADP+ in the cytosol. 3-oxoacyl-[acyl-carrier-protein] reductase (n-C12:0) (EC 1.1.1.100), encoded by UCG_RS16030. MetaNetX MNXR68184.
- (R)-3-Hydroxydodecanoyl-[acyl-carrier protein] -> H2O + trans-Dodec-2-enoyl-[acyl-carrier protein] in the cytosol. 3-hydroxyacyl-[acyl-carrier-protein] dehydratase (n-C12:0) (EC 4.2.1.59), no gene assigned. MetaNetX MNXR68168.
- H+ + NADH + trans-Dodec-2-enoyl-[acyl-carrier protein] -> Dodecanoyl-ACP (n-C12:0ACP) + NAD+ in the cytosol. enoyl-[acyl-carrier-protein] reductase (NADH) (n-C12:0) (EC 1.3.1.9), encoded by UCG_RS05260. MetaNetX MNXR68770.
- Dodecanoyl-ACP (n-C12:0ACP) + H+ + Malonyl-[acyl-carrier protein] -> 3-Oxotetradecanoyl-[acyl-carrier protein] + acyl carrier protein + CO2 in the cytosol. 3-oxoacyl-[acyl-carrier-protein] synthase (n-C14:0) (EC 2.3.1.41), encoded by UCG_RS16050 and (UCG_RS05265 or UCG_RS16025). MetaNetX MNXR81382.
- 3-Oxotetradecanoyl-[acyl-carrier protein] + H+ + NADPH <-> (R)-3-Hydroxytetradecanoyl-[acyl-carrier protein] + NADP+ in the cytosol. 3-oxoacyl-[acyl-carrier-protein] reductase (n-C14:0) (EC 1.1.1.100), encoded by UCG_RS16030. MetaNetX MNXR68185.
- (R)-3-Hydroxytetradecanoyl-[acyl-carrier protein] -> H2O + trans-Tetradec-2-enoyl-[acyl-carrier protein] in the cytosol. 3-hydroxyacyl-[acyl-carrier-protein] dehydratase (n-C14:0) (EC 4.2.1.59), no gene assigned. MetaNetX MNXR68170.
- H+ + NADH + trans-Tetradec-2-enoyl-[acyl-carrier protein] -> Myristoyl-ACP (n-C14:0ACP) + NAD+ in the cytosol. enoyl-[acyl-carrier-protein] reductase (NADH) (n-C14:0) (EC 1.3.1.9), encoded by UCG_RS05260. MetaNetX MNXR68773.
- H+ + Malonyl-[acyl-carrier protein] + Myristoyl-ACP (n-C14:0ACP) -> 3-Oxohexadecanoyl-[acyl-carrier protein] + acyl carrier protein + CO2 in the cytosol. 3-oxoacyl-[acyl-carrier-protein] synthase (n-C16:0) (EC 2.3.1.41), encoded by UCG_RS16050 and (UCG_RS05265 or UCG_RS16025). MetaNetX MNXR81383.
- 3-Oxohexadecanoyl-[acyl-carrier protein] + H+ + NADPH <-> R-3-hydroxypalmitoyl-[acyl-carrier protein] + NADP+ in the cytosol. 3-oxoacyl-[acyl-carrier-protein] reductase (n-C16:0) (EC 1.1.1.100), encoded by UCG_RS16030. MetaNetX MNXR68186.
- R-3-hydroxypalmitoyl-[acyl-carrier protein] -> H2O + trans-Hexadec-2-enoyl-[acyl-carrier protein] in the cytosol. 3-hydroxyacyl-[acyl-carrier-protein] dehydratase (n-C16:0) (EC 4.2.1.59), no gene assigned. MetaNetX MNXR68172.
- H+ + NADH + trans-Hexadec-2-enoyl-[acyl-carrier protein] -> NAD+ + Palmitoyl-ACP (n-C16:0ACP) in the cytosol. enoyl-[acyl-carrier-protein] reductase (NADH) (n-C16:0) (EC 1.3.1.9), encoded by UCG_RS05260. MetaNetX MNXR74372.
- H+ + Malonyl-[acyl-carrier protein] + Palmitoyl-ACP (n-C16:0ACP) -> 3-Oxooctadecanoyl-[acyl-carrier protein] + acyl carrier protein + CO2 in the cytosol. 3-oxoacyl-[acyl-carrier-protein] synthase (n-C18:0) (EC 2.3.1.41), encoded by UCG_RS16050 and (UCG_RS16025 or UCG_RS05265). MetaNetX MNXR79893.
- 3-Oxooctadecanoyl-[acyl-carrier protein] + H+ + NADPH <-> (R)-3-Hydroxyoctadecanoyl-[acyl-carrier protein] + NADP+ in the cytosol. 3-oxoacyl-[acyl-carrier-protein] reductase (n-C18:0) (EC 1.1.1.100), encoded by UCG_RS16030. MetaNetX MNXR27735.
- (R)-3-Hydroxyoctadecanoyl-[acyl-carrier protein] -> H2O + trans-octadec-2-enoyl-[acyl-carrier protein] in the cytosol. 3-hydroxyacyl-[acyl-carrier-protein] dehydratase (n-C18:0) (EC 4.2.1.59), no gene assigned. MetaNetX MNXR27736.
- H+ + NADH + trans-octadec-2-enoyl-[acyl-carrier protein] -> NAD+ + Octadecanoyl-ACP (n-C18:0ACP) in the cytosol. enoyl-[acyl-carrier-protein] reductase (NADH) (n-C18:0) (EC 1.3.1.9), encoded by UCG_RS05260. MetaNetX MNXR27738.

Genes: UCG_RS16030, UCG_RS16025, UCG_RS05265, UCG_RS16050, UCG_RS05260, UCG_RS05815